Fatty Acid Degradation in Fusobacterium ulcerans
Subsystem of 861.5 (emmamglass/PATHGENN), a genome-scale metabolic model of Fusobacterium ulcerans. It holds 7 reactions and 10 genes.
The model file names no subsystems; reactions are grouped by the subsystem or pathway that their identifiers have in BiGG, VMH, KEGG or MetaCyc, so a group may be only a fragment of its pathway.
The model names genes by KEGG entries, such as ful:C4N20_07835. These are probably homologs, not this organism's own genes.

1. primary_alcohol:NAD+ oxidoreductase, EC 1.1.1.1, 1.1.1.71
   1-Alcohol + NAD ⇌ RCHO + NADH + H+  (cytosol)
   Genes: ful:C4N20_07835 or ajo:RZ95_07805

2. Acetyl-Coa C-Acyltransferase, Putative / 3-Ketoacyl-Coa Thiolase, Putative, EC 2.3.1.9
   2 Acetyl-CoA ⇌ Acetoacetyl-CoA + CoA  (cytosol)
   Genes: ful:C4N20_16090 or ful:C4N20_11775

3. Butanoyl-CoA:oxygen 2-oxidoreductase, EC 1.3.3.6, 1.3.8.1, 1.3.99.-
   FAD + Butyryl-CoA ⇌ Crotonyl-CoA + FADH2  (cytosol)
   Genes: cazo:G3A45_00360 or ful:C4N20_10245 or fnu:FN1424 or psyt:DSAG12_01122 or ctc:CTC_01387

4. Probable Enoyl-Coa Hydratase/Isomerase, EC 4.2.1.-, 4.2.1.17, 4.2.1.55
   H2O + Crotonyl-CoA ⇌ (S)-3-Hydroxybutyryl-CoA  (cytosol)
   Genes: ful:C4N20_11780

5. Lauroyl-CoA:(acceptor) 2,3-oxidoreductase, EC 1.3.3.6, 1.3.99.-, 1.3.99.13
   (2E)-Dodecenoyl-CoA + FADH2 → Lauroyl-CoA + FAD  (cytosol)
   Genes: psyt:DSAG12_01122

6. Octanoyl-CoA:oxygen 2-oxidoreductase, EC 1.3.3.6, 1.3.99.-, 1.3.99.13
   (2E)-Octenoyl-CoA + FADH2 → Octanoyl-CoA + FAD  (cytosol)
   Genes: psyt:DSAG12_01122

7. Decanoyl-CoA:(acceptor) 2,3-oxidoreductase, EC 1.3.3.6, 1.3.99.-, 1.3.99.13
   (2E)-Decenoyl-CoA + FADH2 → Decanoyl-CoA + FAD  (cytosol)
   Genes: psyt:DSAG12_01122

Genes: ful:C4N20_07835, ajo:RZ95_07805, ful:C4N20_16090, ful:C4N20_11775, cazo:G3A45_00360, ful:C4N20_10245, fnu:FN1424, psyt:DSAG12_01122, ctc:CTC_01387, ful:C4N20_11780